One subsystem of Model Exported from COBRA Toolbox (emilpaulitz/PCM), a genome-scale metabolic model of an organism or community that the file does not name: 30 reactions and 18 genes.

reaction | equation | compartment | EC | gene rule | PMID
Pyr kinase | Adenosine 5-diphosphate + Phosphoenolpyruvate + H+, proton -> Adenosine 5-triphosphate + Pyruvate | chloroplast | 2.7.1.40 | ATJea_1G38950 and ATJea_3G32150 | -
ATP:pyruvate,water phosphotransferase | H2O, water + Adenosine 5-triphosphate + Pyruvate -> Adenosine 5-monophosphate + Orthophosphate + Phosphoenolpyruvate + 2 H+, proton | chloroplast | - | - | -
Pyr kinase | Adenosine 5-diphosphate + Phosphoenolpyruvate + H+, proton -> Adenosine 5-triphosphate + Pyruvate | chloroplast | 2.7.1.40 | ATJea_3G32150 and ATJea_5G51780 | -
ATP:D-fructose-6-phosphate 1-phosphotransferase | Adenosine 5-triphosphate + H+, proton + D-Fructose 6-phosphate -> Adenosine 5-diphosphate + Fructose 1,6-bisphosphate | chloroplast | 2.7.1.11 | ATJea_2G22150 | -
ATP:3-phospho-D-glycerate 1-phosphotransferase (reversible) | Adenosine 5-diphosphate + 3-Phospho-D-glyceroyl phosphate -> Adenosine 5-triphosphate + 3-Phosphoglycerate | chloroplast | 2.7.2.3 | ATJea_1G50830 | -
ATP:D-fructose-6-phosphate 1-phosphotransferase | Adenosine 5-triphosphate + H+, proton + D-Fructose 6-phosphate -> Adenosine 5-diphosphate + Fructose 1,6-bisphosphate | chloroplast | 2.7.1.11 | ATJea_5G60350 | -
ATP:3-phospho-D-glycerate 1-phosphotransferase (reversible) | Adenosine 5-diphosphate + 3-Phospho-D-glyceroyl phosphate -> Adenosine 5-triphosphate + 3-Phosphoglycerate | chloroplast | 2.7.2.3 | ATJea_3G21640 | -
ATP:3-phospho-D-glycerate 1-phosphotransferase | Adenosine 5-triphosphate + 3-Phosphoglycerate -> Adenosine 5-diphosphate + 3-Phospho-D-glyceroyl phosphate | chloroplast | 2.7.2.3 | ATJea_1G50830 | -
D-glyceraldehyde-3-phosphate:NAD+ oxidoreductase (phosphorylating) (reversible) | NADH + H+, proton + 3-Phospho-D-glyceroyl phosphate -> Orthophosphate + Glyceraldehyde 3-phosphate + NAD+ | chloroplast | 1.2.1.12 | ATJea_1G25070 | -
D-glyceraldehyde-3-phosphate aldose-ketose-isomerase | Glyceraldehyde 3-phosphate -> glycerone phosphate | chloroplast | 5.3.1.1 | ATJea_2G21000 | -
D-glyceraldehyde-3-phosphate aldose-ketose-isomerase (reversible) | glycerone phosphate -> Glyceraldehyde 3-phosphate | chloroplast | 5.3.1.1 | ATJea_2G21000 | -
D-glyceraldehyde-3-phosphate:NAD+ oxidoreductase (phosphorylating) | Orthophosphate + Glyceraldehyde 3-phosphate + NAD+ -> NADH + H+, proton + 3-Phospho-D-glyceroyl phosphate | chloroplast | 1.2.1.12 | ATJea_1G25070 | -
D-glyceraldehyde-3-phosphate:NAD+ oxidoreductase (phosphorylating) (reversible) | NADH + H+, proton + 3-Phospho-D-glyceroyl phosphate -> Orthophosphate + Glyceraldehyde 3-phosphate + NAD+ | chloroplast | 1.2.1.12 | ATJea_1G71640 | -
D-glyceraldehyde-3-phosphate:NAD+ oxidoreductase (phosphorylating) | Orthophosphate + Glyceraldehyde 3-phosphate + NAD+ -> NADH + H+, proton + 3-Phospho-D-glyceroyl phosphate | chloroplast | 1.2.1.12 | ATJea_1G71640 | -
D-fructose-1,6-bisphosphate D-glyceraldehyde-3-phosphate-lyase (glycerone-phosphate-forming) (reversible) | 4 H+, proton + glycerone phosphate + Glyceraldehyde 3-phosphate -> Fructose 1,6-bisphosphate | chloroplast | 4.1.2.13 | ATJea_2G10100 | -
D-Fructose-1,6-bisphosphate 1-phosphohydrolase | H2O, water + Fructose 1,6-bisphosphate -> Orthophosphate + 2 H+, proton + D-Fructose 6-phosphate | chloroplast | 3.1.3.11 | ATJea_3G49520 | -
D-fructose-1,6-bisphosphate D-glyceraldehyde-3-phosphate-lyase (glycerone-phosphate-forming) (reversible) | 4 H+, proton + glycerone phosphate + Glyceraldehyde 3-phosphate -> Fructose 1,6-bisphosphate | chloroplast | 4.1.2.13 | ATJea_2G21170 | -
D-fructose-1,6-bisphosphate D-glyceraldehyde-3-phosphate-lyase (glycerone-phosphate-forming) | Fructose 1,6-bisphosphate -> 4 H+, proton + glycerone phosphate + Glyceraldehyde 3-phosphate | chloroplast | 4.1.2.13 | ATJea_2G10100 | -
D-fructose-1,6-bisphosphate D-glyceraldehyde-3-phosphate-lyase (glycerone-phosphate-forming) (reversible) | 4 H+, proton + glycerone phosphate + Glyceraldehyde 3-phosphate -> Fructose 1,6-bisphosphate | chloroplast | 4.1.2.13 | ATJea_4G45850 | -
D-fructose-1,6-bisphosphate D-glyceraldehyde-3-phosphate-lyase (glycerone-phosphate-forming) | Fructose 1,6-bisphosphate -> 4 H+, proton + glycerone phosphate + Glyceraldehyde 3-phosphate | chloroplast | 4.1.2.13 | ATJea_2G21170 | -
D-fructose-1,6-bisphosphate D-glyceraldehyde-3-phosphate-lyase (glycerone-phosphate-forming) | Fructose 1,6-bisphosphate -> 4 H+, proton + glycerone phosphate + Glyceraldehyde 3-phosphate | chloroplast | 4.1.2.13 | ATJea_4G45850 | -
alpha-D-Glucose 6-phosphate ketol-isomerase (reversible) | D-Fructose 6-phosphate -> alpha-D-Glucose 6-phosphate | chloroplast | 5.3.1.9 | ATJea_4G31440 | -
alpha-D-Glucose 6-phosphate ketol-isomerase | alpha-D-Glucose 6-phosphate -> D-Fructose 6-phosphate | chloroplast | 5.3.1.9 | ATJea_4G31440 | -
ATP:3-phospho-D-glycerate 1-phosphotransferase | Adenosine 5-triphosphate + 3-Phosphoglycerate -> Adenosine 5-diphosphate + 3-Phospho-D-glyceroyl phosphate | chloroplast | 2.7.2.3 | ATJea_3G21640 | -
D-phosphoglycerate 2,3-phosphomutase (reversible) | 3-Phosphoglycerate -> 2-Phosphoglycerate | chloroplast | 5.4.2.11 | ATJea_1G30580 | -
2-phospho-D-glycerate hydro-lyase (phosphoenolpyruvate-forming) | 2-Phosphoglycerate -> H2O, water + Phosphoenolpyruvate | chloroplast | 4.2.1.11 | ATJea_1G66370 | -
2-phospho-D-glycerate hydro-lyase (phosphoenolpyruvate-forming) (reversible) | H2O, water + Phosphoenolpyruvate -> 2-Phosphoglycerate | chloroplast | 4.2.1.11 | ATJea_1G66370 | -
D-phosphoglycerate 2,3-phosphomutase | 2-Phosphoglycerate -> 3-Phosphoglycerate | chloroplast | 5.4.2.11 | ATJea_1G30580 | -
D-phosphoglycerate 2,3-phosphomutase (reversible) | 3-Phosphoglycerate -> 2-Phosphoglycerate | chloroplast | 5.4.2.11 | ATJea_1G70230 | -
D-phosphoglycerate 2,3-phosphomutase | 2-Phosphoglycerate -> 3-Phosphoglycerate | chloroplast | 5.4.2.11 | ATJea_1G70230 | -

Genes: ATJea_1G38950, ATJea_3G32150, ATJea_5G51780, ATJea_1G66370, ATJea_2G22150, ATJea_5G60350, ATJea_3G49520, ATJea_2G21000, ATJea_1G25070, ATJea_1G71640, ATJea_2G10100, ATJea_2G21170, ATJea_4G45850, ATJea_1G50830, ATJea_3G21640, ATJea_1G30580, ATJea_1G70230, ATJea_4G31440

Subsystem: MetaCyc:glycolysis I (from glucose 6-phosphate)